Oxidative Phosphorylation in an organism or community that the file does not name
Subsystem of TparvaMuguga (maureencarey/paradigm), a genome-scale metabolic model of an organism or community that the file does not name. It holds 12 reactions and 19 genes.
The model file names no subsystems; reactions are grouped by the subsystem or pathway that their identifiers have in BiGG, VMH, KEGG or MetaCyc, so a group may be only a fragment of its pathway.

reaction | equation | compartment | EC | gene rule | PMID
Thioredoxin reductase (NADPH) | H+ + NADPH + Oxidized thioredoxin -> NADP+ + Reduced thioredoxin | cytosol | 1.6.4.5, 1.8.1.9 | (TP01_0471-t26_1-p1 and TP03_0110-t26_1-p1) or TP01_0471-t26_1-p1 or TP02_0602-t26_1-p1 or TP03_0110-t26_1-p1 or TP04_0217-t26_1-p1 | -
Glycerol-3-phosphate dehydrogenase (menaquinone-8) | Glycerol 3-phosphate + Menaquinone 8 -> Dihydroxyacetone phosphate + Menaquinol 8 | cytosol | - | TP03_0730-t26_1-p1 | -
Succinate dehydrogenase (irreversible) | Ubiquinone-8 + Succinate -> Fumarate + Ubiquinol-8 | cytosol | - | (TP01_0210-t26_1-p1 and TP03_0230-t26_1-p1) or TP01_0210-t26_1-p1 or TP03_0230-t26_1-p1 | -
Succinate dehyrdogenase | FADH2 + Ubiquinone-8 -> FAD + Ubiquinol-8 | cytosol | - | TP01_0210-t26_1-p1 | -
CYO1b | 2 Ferrocytochrome c C42H53FeN8O6S2 + 0.5 O2 -> 2 Ferricytochrome c + H2O | cytosol | - | (TP01_0683-t26_1-p1 and Tpmp1-t26_1-p1) or Tpmp1-t26_1-p1 | -
Glycerol-3-phosphate dehydrogenase (ubiquinone-8) | Glycerol 3-phosphate + Ubiquinone-8 -> Dihydroxyacetone phosphate + Ubiquinol-8 | cytosol | - | TP03_0730-t26_1-p1 | -
NADH dehydrogenase (ubiquinone-8 ) | H+ + NADH + Ubiquinone-8 -> NAD+ + Ubiquinol-8 | cytosol | - | TP03_0539-t26_1-p1 | -
Cytochrome oxidase bd (ubiquinol-8: 2 protons) | 2 H+ [cytosol] + 0.5 O2 [cytosol] + Ubiquinol-8 [cytosol] -> H2O [cytosol] + 2 H+ [extracellular space] + Ubiquinone-8 [cytosol] | several | - | TP02_0951-t26_1-p1 or Tpmp1-t26_1-p1 | -
Calcium transport via ABC system | ATP [cytosol] + Calcium [extracellular space] + H2O [cytosol] -> ADP [cytosol] + Calcium [cytosol] + H+ [cytosol] + Phosphate [cytosol] | several | 3.6.3.8 | TP02_0524-t26_1-p1 | -
Glycerol-3-phosphate dehydrogenase (demethylmenaquinone-8) | 2-Demethylmenaquinone 8 + Glycerol 3-phosphate -> 2-Demethylmenaquinol 8 + Dihydroxyacetone phosphate | cytosol | 1.1.99.5 | TP03_0730-t26_1-p1 | -
ATP synthase (four protons for one ATP) | ADP [cytosol] + 4 H+ [extracellular space] + Phosphate [cytosol] -> ATP [cytosol] + H2O [cytosol] + 3 H+ [cytosol] | several | 3.6.3.14 | (TP01_0201-t26_1-p1 and TP01_0389-t26_1-p1 and TP03_0569-t26_1-p1) or (TP01_0201-t26_1-p1 and TP01_0929-t26_1-p1 and TP03_0569-t26_1-p1 and TP04_0441-t26_1-p1) or (TP01_0201-t26_1-p1 and TP03_0569-t26_1-p1 and TP04_0441-t26_1-p1) or (TP01_0389-t26_1-p1 and TP03_0569-t26_1-p1) or (TP02_0488-t26_1-p1 and TP04_0441-t26_1-p1 and TP04_0714-t26_1-p1) or (TP02_0488-t26_1-p1 and TP04_0441-t26_1-p1) or TP03_0569-t26_1-p1 | -
Cytochrome oxidase bo3 (ubiquinol-8: 2.5 protons) | 2.5 H+ [cytosol] + 0.5 O2 [cytosol] + Ubiquinol-8 [cytosol] -> H2O [cytosol] + 2.5 H+ [extracellular space] + Ubiquinone-8 [cytosol] | several | - | - | -